Glycine, serine and threonine metabolism in an organism or community that the file does not name
Subsystem of bin8.mdl (vicru93/Community-scale-metabolic-modelling-in-AD), a genome-scale metabolic model of an organism or community that the file does not name. It holds 14 reactions and 22 genes.
The model file names no subsystems; reactions are grouped by the subsystem or pathway that their identifiers have in BiGG, VMH, KEGG or MetaCyc, so a group may be only a fragment of its pathway.

- ATP + L-Aspartate ⇌ ADP + 4-Phospho-L-aspartate in the cytosol. ATP:L-aspartate 4-phosphotransferase (EC 2.7.2.4), encoded by bin8_SPAdes_re-assembly_contigs.fa_assembly.RAST.CDS.863_mRNA and bin8_SPAdes_re-assembly_contigs.fa_assembly.RAST.CDS.863.
- NADPH + H+ + 4-Phospho-L-aspartate → NADP + Phosphate + L-Aspartate4-semialdehyde in the cytosol. L-Aspartate-4-semialdehyde:NADP+ oxidoreductase (phosphorylating) (EC 1.2.1.11), encoded by bin8_SPAdes_re-assembly_contigs.fa_assembly.RAST.CDS.111_mRNA and bin8_SPAdes_re-assembly_contigs.fa_assembly.RAST.CDS.594_mRNA and bin8_SPAdes_re-assembly_contigs.fa_assembly.RAST.CDS.111 and bin8_SPAdes_re-assembly_contigs.fa_assembly.RAST.CDS.594.
- NAD + 3-Phosphoglycerate ⇌ NADH + H+ + 3-Phosphonooxypyruvate in the cytosol. 3-Phospho-D-glycerate:NAD+ 2-oxidoreductase (EC 1.1.1.95), encoded by bin8_SPAdes_re-assembly_contigs.fa_assembly.RAST.CDS.192_mRNA and bin8_SPAdes_re-assembly_contigs.fa_assembly.RAST.CDS.192.
- 2-Oxoglutarate + phosphoserine ⇌ L-Glutamate + 3-Phosphonooxypyruvate in the cytosol. 3-Phosphoserine:2-oxoglutarate aminotransferase (EC 2.6.1.52), encoded by bin8_SPAdes_re-assembly_contigs.fa_assembly.RAST.CDS.193 and bin8_SPAdes_re-assembly_contigs.fa_assembly.RAST.CDS.193_mRNA.
- H2O + Cystathionine → NH3 + L-Cysteine + 2-Oxobutyrate in the cytosol. L-cystathionine cysteine-lyase (deaminating; 2-oxobutanoate-forming) (EC 4.4.1.1), encoded by bin8_SPAdes_re-assembly_contigs.fa_assembly.RAST.CDS.1025 and bin8_SPAdes_re-assembly_contigs.fa_assembly.RAST.CDS.1025_mRNA.
- NAD + Glycerate ⇌ NADH + H+ + Hydroxypyruvate in the cytosol. D-Glycerate:NAD+ 2-oxidoreductase (EC 1.1.1.29, 1.1.1.81, 1.1.1.26), encoded by bin8_SPAdes_re-assembly_contigs.fa_assembly.RAST.CDS.173_mRNA and bin8_SPAdes_re-assembly_contigs.fa_assembly.RAST.CDS.173.
- Glycine + Acetaldehyde → L-Threonine in the cytosol. L-threonine acetaldehyde-lyase (glycine-forming) (EC 4.1.2.5), no gene assigned.
- L-Threonine → NH3 + 2-Oxobutyrate in the cytosol. L-threonine ammonia-lyase (2-oxobutanoate-forming) (EC 4.3.1.19), no gene assigned.
- Glycine + H+ + Lipoylprotein → CO2 + S-Aminomethyldihydrolipoylprotein in the cytosol. glycine:lipoylprotein oxidoreductase (decarboxylating and acceptor-aminomethylating) (EC 1.4.4.2), encoded by bin8_SPAdes_re-assembly_contigs.fa_assembly.RAST.CDS.1181 and bin8_SPAdes_re-assembly_contigs.fa_assembly.RAST.CDS.1181_mRNA.
- Tetrahydrofolate + S-Aminomethyldihydrolipoylprotein → NH3 + 5-10-Methylenetetrahydrofolate + Dihydrolipolprotein in the cytosol. S-aminomethyldihydrolipoylprotein:(6S)-tetrahydrofolate aminomethyltransferase (ammonia-forming) (EC 2.1.2.10), encoded by bin8_SPAdes_re-assembly_contigs.fa_assembly.RAST.CDS.542_mRNA and bin8_SPAdes_re-assembly_contigs.fa_assembly.RAST.CDS.542.
- H2O + Glycine + 5-10-Methylenetetrahydrofolate → L-Serine + Tetrahydrofolate in the cytosol. 5,10-Methylenetetrahydrofolate:glycine hydroxymethyltransferase (EC 2.1.2.1), no gene assigned.
- L-Serine + Indoleglycerol phosphate → H2O + L-Tryptophan + Glyceraldehyde3-phosphate in the cytosol. L-serine hydro-lyase [adding 1-C-(indol-3-yl)glycerol 3-phosphate; L-tryptophan and glyceraldehyde-3-phosphate-forming] (EC 4.2.1.20), encoded by bin8_SPAdes_re-assembly_contigs.fa_assembly.RAST.CDS.546_mRNA and bin8_SPAdes_re-assembly_contigs.fa_assembly.RAST.CDS.546.
- L-Serine + Homocysteine ⇌ H2O + (2R)-2-azaniumyl-4-{[(2R)-2-azaniumyl-2-carboxylatoethyl]sulfanyl}butanoate in the cytosol. L-serine hydro-lyase (adding homocysteine; L-cystathionine-forming) (EC 4.2.1.22), encoded by bin8_SPAdes_re-assembly_contigs.fa_assembly.RAST.CDS.1026 and bin8_SPAdes_re-assembly_contigs.fa_assembly.RAST.CDS.1026_mRNA.
- NAD + Dihydrolipolprotein → NADH + H+ + Lipoylprotein in the cytosol. dihydrolipoylprotein:NAD+ oxidoreductase (EC 1.8.1.4), no gene assigned.